KBase model GCF_000007845.1, a genome-scale metabolic model of Bacillus anthracis str. Ames: subsystems with one or two reactions
The model file names no subsystems; reactions are grouped by the subsystem or pathway that their identifiers have in BiGG, VMH, KEGG or MetaCyc, so a group may be only a fragment of its pathway.

Biosynthesis of siderophore group nonribosomal peptides
- H2O + Isochorismate → Pyruvate + 2,3-Dihydroxy-2,3-dihydrobenzoate in the cytosol. Isochorismate pyruvate-hydrolase (EC 3.3.2.1), encoded by BA_3315 and BA_1620 and BA_2963 and BA_4482 and BA_0311.
- Isochorismate → Pyruvate + SALC in the cytosol. isochorismate pyruvate-lyase (salicylate-forming) (EC 4.2.99.21), encoded by BA_4429.

Benzoate degradation
- NADP + (S)-3-Hydroxybutyryl-CoA ⇌ NADPH + H+ + Acetoacetyl-CoA in the cytosol. (S)-3-Hydroxybutanoyl-CoA:NADP+ oxidoreductase (EC 1.1.1.157), encoded by BA_5588.
- 2-Hydroxymuconate → 4-Oxalocrotonate in the cytosol. 4-oxalocrotonate tautomerase (EC 5.3.2.-, 5.3.2.6), encoded by BA_3448 and BA_5626.

S-adenosyl-L-methionine cycle I
- S-Ribosylhomocysteine → Homocysteine + 4-5-dihydroxy-2-3-pentanedione in the cytosol. S-ribosylhomocysteine lyase (EC 4.4.1.21), encoded by BA_5047.

glycerol-3-phosphate to cytochrome bo oxidase electron transfer
- Glycerol-3-phosphate + Ubiquinone-8 → Glycerone-phosphate + Ubiquinol-8 in the cytosol. sn-glycerol 3-phosphate:ubiquinone-8 oxidoreductase (EC 1.1.5.3, 1.1.99.5), encoded by BA_1027.
- Glycerol-3-phosphate + 2-Demethylmenaquinone 8 → Glycerone-phosphate + 2-Demethylmenaquinol 8 in the cytosol. anaerobic glycerol-3-phosphate dehydrogenase (EC 1.1.5.3, 1.1.99.5), encoded by BA_1027.

(aminomethyl)phosphonate degradation
- H2O + PPi → 2 Phosphate + H+ in the cytosol. diphosphate phosphohydrolase (EC 3.6.1.1), encoded by BA_2826.

Methionine Metabolism
- L-Serine + Homocysteine ⇌ H2O + Cystathionine in the cytosol. L-Serine hydro-lyase (adding homocysteine) (EC 4.2.1.22), encoded by BA_4601.

Cysteine Metabolism
- H2S2O3 + O-Acetyl-L-serine + trdrd → Acetate + H+ + Sulfite + L-Cysteine + trdox in the cytosol. O3-acetyl-L-serine:thiosulfate 2-amino-2-carboxyethyltransferase (reducing, L-cysteine-forming) (EC 2.5.1.47, 2.5.1.49), encoded by BA_1831 and BA_0067.

Ascorbate and aldarate metabolism
- O2 + L-Gulonolactone → H2O2 + L-xylo-Hexulonolactone in the cytosol. L-gulono-1,4-lactone:oxygen 2-oxidoreductase (EC 1.1.3.8), encoded by BA_0679.
- L-Ascorbate + H+ ⇌ L-xylo-Hexulonolactone in the cytosol. rxn00449 (EC 1.1.3.8), encoded by BA_0679.

Taurine and hypotaurine metabolism
- ATP + Acetate ⇌ ADP + Acetylphosphate in the cytosol. ATP:acetate phosphotransferase (EC 2.7.2.1, 2.7.2.15), encoded by BA_4888.
- Phosphate + Acetyl-CoA ⇌ CoA + Acetylphosphate in the cytosol. acetyl-CoA:phosphate acetyltransferase (EC 2.3.1.8), encoded by BA_5636.

spermine and spermidine degradation I
- Acetyl-CoA + Spermidine → CoA + H+ + N1-Acetylspermidine in the cytosol. Spermidine acetyltransferase (EC 2.3.1.57), encoded by BA_5323.

Purine and Pyrimidine Biosynthesis
- S-Dihydroorotate + Menaquinone 8 → Orotate + Menaquinol 8 in the cytosol. dihydroorotic acid (menaquinone-8) (EC 1.3.3.1), encoded by BA_4023 and BA_4024.

Naphthalene degradation
- Fumarate + 2-Methylnaphthalene → Naphthyl-2-methyl-succinic acid in the cytosol. rxn04712 (EC 4.1.99.-), encoded by BA_4429.
- Succinyl-CoA + Naphthyl-2-methyl-succinic acid ⇌ Succinate + Naphthyl-2-methyl-succinyl-CoA in the cytosol. rxn04713 (EC 2.8.3.-), encoded by BA_2295 and BA_2296.

poly(ribitol phosphate) wall teichoic acid biosynthesis I (B. subtilis)
- UDP-N-acetyl-D-mannosamine + Undecaprenyl diphospho N-acetyl-glucosamine ⇌ UDP + N-Acetyl-beta-D-mannosaminyl-1,4-N-acetyl-D- glucosaminyldiphosphoundecaprenol in the cytosol. UDP-N-acetyl-D-mannosamine:N-acetyl-beta-D-glucosaminyldiphosphoundecaprenol beta-1,4-N-acetylmannosaminyltransferase (EC 2.4.1.187), encoded by BA_5669 and BA_2868.

Phosphonate and phosphinate metabolism
- Pyruvate + Ciliatine ⇌ L-Alanine + Phosphonoacetaldehyde in the cytosol. (2-Aminoethyl)phosphonate:pyruvate aminotransferase (EC 2.6.1.37), encoded by BA_1341.
- H2O + Phosphonoacetaldehyde → Phosphate + H+ + Acetaldehyde in the cytosol. 2-Phosphonoacetaldehyde phosphonohydrolase (EC 3.11.1.1), encoded by BA_1340.

Transport, Outer Membrane Porin
- Nicotinamide ribonucleotide [extracellular space] ⇌ Nicotinamide ribonucleotide [cytosol]. NMN permease, encoded by BA_0199.
- K+ [extracellular space] ⇌ K+ [cytosol]. Potassium uptake (EC 1.A.1.-.-), encoded by BA_5726 and BA_2263.

glycerol degradation I
- Glycerol [cytosol] ⇌ Glycerol [extracellular space]. glycerol transport in/out via diffusion reversible, encoded by BA_1025.

Teichoic acid biosynthesis
- Isopentenyldiphosphate + all-trans-Hexaprenyl diphosphate → PPi + H+ + all-trans-Heptaprenyl diphosphate in the cytosol. trans-hexaprenyltranstransferase (EC 2.5.1.-, 2.5.1.30), encoded by BA_1533 and BA_1535.

superpathway of phospholipid biosynthesis I (bacteria)
- Glycerol-3-phosphate + strcoa → CoA + 1-octadecanoyl-sn-glycerol 3-phosphate in the cytosol. acyl-CoA:sn-glycerol-3-phosphate 1-O-acyltransferase (EC 2.3.1.15), encoded by BA_3374 and BA_3991 and BA_3665.

Carbon fixation in photosynthetic organisms
- Sedoheptulose 1,7-bisphosphate ⇌ Glycerone-phosphate + D-Erythrose4-phosphate in the cytosol. Sedoheptulose 1,7-bisphosphate D-glyceraldehyde-3-phosphate-lyase (EC 4.1.2.-, 4.1.2.13), encoded by BA_5580.
- D-fructose-6-phosphate + Glyceraldehyde3-phosphate ⇌ D-Xylulose5-phosphate + D-Erythrose4-phosphate in the cytosol. D-Fructose 6-phosphate:D-glyceraldehyde-3-phosphate glycolaldehyde transferase (EC 2.2.1.1), encoded by BA_3744 and BA_3432.

Peptidoglycan Metabolism
- ATP + NH3 + Undecaprenyl-diphospho-N-acetylmuramoyl-(N-acetylglucosamine)-L-alanyl-D-glutamyl-L-lysyl-D-alanyl-D-alanine → ADP + Phosphate + H+ + Undecaprenyl-diphospho-N-acetylmuramoyl-(N-acetylglucosamine)-L-alanyl-D-glutaminyl-L-lysyl-D-alanyl-D-alanine in the cytosol. Undecaprenyl-diphospho-N-acetylmuramoyl-(N-acetylglucosamine)- (EC 6.3.1.2), encoded by BA_3833.

Aminobenzoate degradation
- H2O + Benzamide → NH3 + Benzoate in the cytosol. Acylamide aminohydrolase (EC 3.5.1.4), encoded by BA_4253.
- H2O + 4-Nitrophenyl phosphate → Phosphate + PNP in the cytosol. 4-Nitrophenyl phosphate phosphohydrolase (EC 3.1.3.1, 3.1.3.2, 3.1.3.41), encoded by BA_4574 and BA_3001.

Pentose and glucuronate interconversions
- UTP + Glucose-1-phosphate ⇌ PPi + UDP-glucose in the cytosol. UTP:alpha-D-glucose-1-phosphate uridylyltransferase (EC 2.7.7.9), encoded by BA_5152.
- NADP + L-Lyxitol ⇌ NADPH + H+ + L-Arabinose in the cytosol. L-Arabitol:NADP+ 1-oxidoreductase (EC 1.1.1.21), encoded by BA_0196 and BA_3446 and BA_4319 and BA_5308.

Transport, periplasmatic
- H+ [extracellular space] + Uridine [extracellular space] ⇌ H+ [cytosol] + Uridine [cytosol]. Uridine permease, encoded by BA_5475.
- Phosphoenolpyruvate [cytosol] + CELB [extracellular space] ⇌ Pyruvate [cytosol] + cellobiose 6-phoshate [cytosol]. cellobiose transport via PEP:Pyr PTS, encoded by (BA_5442 and BA_5447 and BA_0791 and BA_0793 and BA_5448 and BA_5443) or (BA_0792 and BA_5444 and BA_5449).

1,3-propanediol biosynthesis (engineered)
- D-Glucose [extracellular space] + H+ [extracellular space] ⇌ D-Glucose [cytosol] + H+ [cytosol]. D-glucose transport in via proton symport, encoded by BA_3279.

Lipoic acid metabolism
- ATP + Lipoate ⇌ PPi + Lipoyl-AMP in the cytosol. ATP:lipoate adenylyltransferase (EC 2.7.7.63), encoded by BA_1089.

superoxide radicals degradation
- 2 H+ + 2 O2- → O2 + H2O2 in the cytosol. Superoxide:superoxide oxidoreductase (EC 1.15.1.1), encoded by (BA_5696 and BA_4499) or BA_1489 or BA_5139.

superpathway of chorismate metabolism
- H2O + GTP → Formate + H+ + 7,8-Dihydroneopterin 3'-triphosphate in the cytosol. GTP 7,8-8,9-dihydrolase (EC 3.5.4.16), encoded by BA_1532.
- 1-4-Dihydroxy-2-naphthoate + Farnesylfarnesylgeraniol → CO2 + PPi + 2-Demethylmenaquinol 8 in the cytosol. 1,4-dihydroxy-2-naphthoate octaprenyltransferase (EC 2.5.1.74), no gene assigned.

TCA cycle VII (acetate-producers)
- L-Malate + Ubiquinone-8 → Oxaloacetate + Ubiquinol-8 in the cytosol. FAD-dependent malate dehydrogenase (EC 1.1.5.4, 1.1.99.16), encoded by BA_2974.

Oxidoreduction of electron transfer metabolites
- NADH [cytosol] + 4.5 H+ [cytosol] + Ubiquinone-8 [cytosol] ⇌ NAD [cytosol] + 3.5 H+ [extracellular space] + Ubiquinol-8 [cytosol]. NADH dehydrogenase (ubiquinone-8 & 3.5 protons) (EC 1.6.5.3), encoded by BA_5539 and BA_5541 and BA_5536 and BA_5534 and BA_5540 and BA_5535 and BA_5532 and BA_5538 and BA_5533 and BA_5542 and BA_5537.

rubber biosynthesis
- Isopentenyldiphosphate + Farnesyldiphosphate → PPi + H+ + trans,trans,cis-Geranylgeranyl diphosphate in the cytosol. Farnesyl diphosphate:Isopentenyl diphosphate farnesyl cistransferase (EC 2.5.1.-), encoded by BA_3961.

formaldehyde oxidation II (glutathione-dependent)
- NADP + S-(Hydroxymethyl)glutathione ⇌ NADPH + H+ + S-Formylglutathione in the cytosol. S-(hydroxymethyl)glutathione:NADP+ oxidoreductase (EC 1.1.1.284), encoded by BA_3131.

Glutathione metabolism
- H2O + Cys-Gly ⇌ Glycine + L-Cysteine in the cytosol. L-cysteinylglycine dipeptidase (EC 3.4.11.1, 3.4.11.2, 3.4.11.23), encoded by (BA_0132 and BA_1590 and BA_5601) or BA_5155 or BA_4422 or BA_2498.
- L-Glutamate + Cys-Gly → H2O + GSH in the cytosol. glutathione gamma-glutamylaminopeptidase (EC 2.3.2.2, 3.4.19.13), no gene assigned.

molybdenum cofactor biosynthesis
- H2O [cytosol] + ATP [cytosol] + Molybdate [extracellular space] → ADP [cytosol] + Phosphate [cytosol] + H+ [cytosol] + Molybdate [cytosol]. ATP phosphohydrolase (molybdate-importing) (EC 3.6.3.29, 3.A.1.8.-), encoded by BA_0205.

heterolactic fermentation
- NAD + 6-Phospho-D-gluconate ⇌ NADH + CO2 + D-Ribulose5-phosphate in the cytosol. rxn11040 (EC 1.1.1.343, 1.1.1.44), encoded by BA_0164 and BA_3431.

ATP biosynthesis
- ADP [cytosol] + Phosphate [cytosol] + 4 H+ [extracellular space] ⇌ H2O [cytosol] + ATP [cytosol] + 3 H+ [cytosol]. F(1)-ATPase (EC 3.6.3.14, 7.1.2.2), encoded by BA_5548 and BA_5546 and BA_5547 and BA_5549 and BA_3421 and BA_0960 and BA_5022 and BA_5554 and BA_5550.

Carbohydrates and related molecules
- H2O + Salicin-6P → D-glucose-6-phosphate + Saligenin in the cytosol. 6-phospho-beta-glucosidase, encoded by BA_5441.

adenosylcobalamin biosynthesis II (aerobic)
- S-Adenosyl-L-methionine + UroporphyrinogenIII ⇌ S-Adenosyl-homocysteine + H+ + Precorrin 1 in the cytosol. S-adenosyl-L-methionine:uroporphyrinogen-III C-methyltransferase (EC 2.1.1.107), encoded by BA_2144 and BA_1445.
- S-Adenosyl-L-methionine + Precorrin 1 ⇌ S-Adenosyl-homocysteine + Precorrin 2 in the cytosol. S-adenosyl-L-methionine:precorrin-1 C-methyltransferase (EC 2.1.1.107), encoded by BA_2144 and BA_1445.

aerobic respiration I (cytochrome c)
- NADH + H+ + Ubiquinone-8 → NAD + Ubiquinol-8 in the cytosol. dihydronicotinamide adenine dinucleotide-coenzyme Q reductase (EC 1.6.5.2, 1.6.5.3, 1.6.5.9), encoded by (BA_5313 and BA_5173 and BA_5159 and BA_1263 and BA_1262) or BA_3183.
- Succinate + Ubiquinone-8 ⇌ Fumarate + Ubiquinol-8 in the cytosol. fumarate reductase complex (i.e. FRD, involved in anaerobic respiration, repressed in aerobic respiration) (EC 1.3.5.1, 1.3.99.1), encoded by BA_4754 or BA_4755 or (BA_4753 and BA_4754).

acetoin degradation
- NAD + CoA + ACTN ⇌ NADH + Acetyl-CoA + H+ + Acetaldehyde in the cytosol. acetyl-CoA:acetoin O-acetyltransferase (EC 2.3.1.190), encoded by BA_2773 and BA_2776 and BA_2775 and BA_2774.

ophiobolin F biosynthesis
- Isopentenyldiphosphate + Geranylgeranyl diphosphate → PPi + H+ + pendp in the cytosol. geranylgeranyl-diphosphate:isopentenyl-diphosphate transtransferase (EC 2.5.1.81), encoded by BA_1535 or BA_1533.

Synthesis and degradation of ketone bodies
- NAD + (R)-3-Hydroxybutanoate ⇌ NADH + H+ + Acetoacetate in the cytosol. (R)-3-Hydroxybutanoate:NAD+ oxidoreductase (EC 1.1.1.30), encoded by BA_4249.
- HMG-CoA ⇌ Acetyl-CoA + Acetoacetate in the cytosol. (S)-3-hydroxy-3-methylglutaryl-CoA acetoacetate-lyase (acetyl-CoA-forming) (EC 4.1.3.4), encoded by BA_2550.

enterobacterial common antigen biosynthesis
- UDP-N-acetylglucosamine + Undecaprenylphosphate ⇌ UMP + Undecaprenyl diphospho N-acetyl-glucosamine in the cytosol. UDP-N-acetyl-D-glucosamine:undecaprenyl-phosphate N-acetyl-D-glucosamine phosphotransferase (EC 2.7.8.33), encoded by BA_5435.

Quinone Biosynthesis
- Isopentenyldiphosphate + pendp → PPi + H+ + all-trans-Hexaprenyl diphosphate in the cytosol. PPTT (EC 2.5.1.-, 2.5.1.33), encoded by BA_1535 or BA_1533.

long-chain fatty acid activation
- ATP + CoA + ocdca → PPi + AMP + H+ + strcoa in the cytosol. acyl-coenzyme A ligase (EC 6.2.1.3), encoded by BA_1928 and BA_1091 and BA_3473 and BA_0876 and BA_3688 and BA_4763.
- ATP + CoA + Myristic acid → PPi + AMP + H+ + Myristoyl-CoA in the cytosol. acyl-coenzyme A ligase (EC 6.2.1.3), encoded by BA_1928 and BA_1091 and BA_3473 and BA_0876 and BA_3688 and BA_4763.

Methionine and cysteine metabolism
- Succinate + H+ + Cystathionine ⇌ L-Cysteine + O-Succinyl-L-homoserine in the cytosol. O-Succinyl-L-homoserine succinate-lyase (adding cysteine) (EC 2.5.1.48), encoded by BA_4480.

Valine, leucine, and isoleucine metabolism
- NAD + 3-Hydroxyisobutyrate ⇌ NADH + H+ + 3-Oxo-2-methylpropanoate in the cytosol. 3-Hydroxy-2-methylpropanoate:NAD+ oxidoreductase (EC 1.1.1.31), encoded by BA_2353 or BA_5249.

Central Metabolism
- CO2 + H+ + Succinyl-CoA + Reducedferredoxin ⇌ CoA + 2-Oxoglutarate + Oxidizedferredoxin in the cytosol. 2-oxoglutarate synthase (rev) (EC 1.2.7.3), encoded by BA_3910 or BA_3909.

Carbon fixation pathways in prokaryotes
- Fumarate + FADH2 → FAD + Succinate + H+ in the cytosol. Succinate:(acceptor) oxidoreductase (EC 1.3.99.1), encoded by BA_4755 and BA_4753 and BA_4754.

superpathway of cytosolic glycolysis (plants), pyruvate dehydrogenase and TCA cycle
- NAD + CoA + 2-Oxoglutarate ⇌ NADH + CO2 + Succinyl-CoA in the cytosol. 2-Oxoglutarate dehydrogenase complex (EC 1.2.1.M9, 1.2.4.2, 1.8.1.4), encoded by BA_1270 or BA_1269.

Channel-type facilitator
- H+ [extracellular space] + K+ [cytosol] ⇌ H+ [cytosol] + K+ [extracellular space]. potassium transport out via proton antiport (EC 2.A.37.-.-), encoded by BA_1323 or BA_4191.

Styrene degradation
- H2O + Acrylamide → NH3 + Acrylate in the cytosol. AMID5 (EC 3.5.1.4), encoded by BA_4253.

Inositol Metabolism
- H2O + DKDI → H+ + DKH in the cytosol. rxn03931 (EC 3.7.1.-), encoded by BA_2514.

Nucleotide Metabolism
- AMP + Triphosphate ⇌ ADP + PPi in the cytosol. adenylate kinase (Inorganic triphosphate), encoded by BA_0131.

arsenic detoxification (mammals)
- Arsenite [cytosol] ⇌ Arsenite [extracellular space]. arsenite transporter via uniport, encoded by BA_5143 and BA_5462 and BA_3526.

superpathway of histidine, purine, and pyrimidine biosynthesis
- S-Dihydroorotate + Ubiquinone-8 → Orotate + Ubiquinol-8 in the cytosol. (S)-dihydroorotate:quinone oxidoreductase (EC 1.3.3.1, 1.3.5.2), encoded by BA_4023 and BA_4024.

sedoheptulose bisphosphate bypass
- ATP + Sedoheptulose7-phosphate ⇌ ADP + H+ + Sedoheptulose 1,7-bisphosphate in the cytosol. ATP:Sedoheptulose 7-phosphate 1-phosphotransferase (EC 2.7.1.11), encoded by BA_4844.

pyruvate fermentation to ethanol II
- Pyruvate + H+ ⇌ CO2 + Acetaldehyde in the cytosol. pyruvate carboxy-lyase (acetaldehyde-forming) (EC 4.1.1.1), encoded by BA_2486.

pentose phosphate pathway (oxidative branch) I
- NADP + D-glucose-6-phosphate ⇌ NADPH + H+ + 6-phospho-D-glucono-1-5-lactone in the cytosol. D-glucose-6-phosphate:NADP+ 1-oxidoreductase (EC 1.1.1.363, 1.1.1.49), encoded by BA_3433 and BA_3434.

Fatty acid activation
- ATP + CoA + octadecenoate → PPi + AMP + Octadecenoyl-CoA in the cytosol. fatty-acid--CoA ligase (octadecenoate), encoded by BA_1928 and BA_1091 and BA_0876 and BA_3473 and BA_3688 and BA_4763.

Fatty acid synthesis
- 15 NADPH + Acetyl-CoA + 22 H+ + 8 Malonyl-CoA → 7 H2O + 15 NADP + 9 CoA + 8 CO2 + octadecenoate in the cytosol. b-ketoacyl synthetase (n-C18:1), no gene assigned.

trehalose biosynthesis I
- UDP + Trehalose 6-phosphate → UDP-glucose + D-glucose-6-phosphate in the cytosol. UDPglucose:D-glucose-6-phosphate 1-alpha-D-glucosyltransferase (EC 2.4.1.15), no gene assigned.

L-lysine biosynthesis I
- Pyruvate + L-Aspartate4-semialdehyde → 2 H2O + H+ + Dihydrodipicolinate in the cytosol. L-Aspartate-4-semialdehyde hydro-lyase (adding pyruvate and cyclizing) (EC 4.2.1.52), no gene assigned.